model_modified (SysBioChalmers/EnzymeConstrained_humanModels): Transport reactions (part 19 of 20)
Organism: Homo sapiens
4246 reactions and 635 genes.

3888. HMR_6991
   nitrite [cytosol] ⇌ nitrite [extracellular]

3889. Nitrite Dioxide Transport, Assumed Diffusion (NO2te)
   H+ [extracellular] + nitrite [extracellular] ⇌ H+ [cytosol] + nitrite [cytosol]

3890. HMR_7633
   2 ATP [cytosol] + 2 H2O [cytosol] + 3 histamine [cytosol] → 2 ADP [cytosol] + 3 histamine [extracellular] + 2 Pi [cytosol]
   Genes: SLC18A1 or SLC18A2

3891. HMR_7639
   D-aspartate [extracellular] + H+ [extracellular] + K+ [cytosol] + 3 Na+ [extracellular] → D-aspartate [cytosol] + H+ [cytosol] + K+ [extracellular] + 3 Na+ [cytosol]
   Genes: SLC1A3 or SLC1A6 or SLC1A1 or SLC1A2 or SLC1A7

3892. HMR_7640
   D-aspartate [cytosol] ⇌ D-aspartate [peroxisome]

3893. D-Aspartate Transport, Extracellular (ASPDTDe)
   D-aspartate [cytosol] ⇌ D-aspartate [extracellular]

3894. HMR_7666
   biotin [extracellular] + H+ [extracellular] → biotin [cytosol] + H+ [cytosol]
   Genes: SLC16A1 or ENSG00000281917

3895. HMR_7665
   biotin [cytosol] ⇌ biotin [nucleus]

3896. Biotin Reversible Transport via Proton Symport, Mitochondria (BTNt2m), EC 3.5.1.12
   biotin [cytosol] + H+ [cytosol] ⇌ H+ [mitochondria] + biotin [mitochondria]
   Genes: SLC16A1 or ENSG00000281917
   Evidence: PMID 12949353, 15121743, 16011464

3897. Release of Biotin Across the Basolatral Membrane (BTNTe)
   biotin [cytosol] → biotin [extracellular]
   Evidence: PMID 1953660, 21749321

3898. HMR_7667
   ATP [cytosol] + biotin [extracellular] + H2O [cytosol] + 2 Na+ [extracellular] → ADP [cytosol] + biotin [cytosol] + 2 Na+ [cytosol] + Pi [cytosol]
   Genes: SLC5A6

3899. HMR 9609 (HMR_9609)
   biotin [extracellular] + 2 Na+ [extracellular] → biotin [cytosol] + 2 Na+ [cytosol]
   Genes: SLC5A6

3900. Biotin Transport via Sodium Symport (BTNt3i)
   ATP [cytosol] + biotin [extracellular] + H2O [cytosol] + Na+ [extracellular] → ADP [cytosol] + biotin [cytosol] + H+ [cytosol] + Na+ [cytosol] + Pi [cytosol]
   Genes: SLC5A6
   Evidence: PMID 10329687, 10334869, 12646417, 15561972, 9516450

3901. Biotin Uptake (Antiport) (BTNt4i)
   biotin [extracellular] + H+ [cytosol] → biotin [cytosol] + H+ [extracellular]
   Genes: SLC19A3
   Evidence: PMID 14770311, 15623830

3902. Biotin Transport via Sodium Symport (BTNt3ile)
   ATP [cytosol] + biotin [extracellular] + H2O [cytosol] + 2 Na+ [extracellular] → ADP [cytosol] + biotin [cytosol] + H+ [cytosol] + 2 Na+ [cytosol] + Pi [cytosol]
   Genes: SLC5A6

3903. HMR_8015
   vitamin D3 [cytosol] → vitamin D3 [extracellular]

3904. HMR_8364
   acetone [extracellular] + H+ [extracellular] → acetone [cytosol] + H+ [cytosol]
   Genes: SLC16A7 or SLC16A3 or SLC16A1 or ENSG00000281917

3905. HMR_8365
   acetone [cytosol] + H+ [inner mitochondria] → acetone [mitochondria] + H+ [mitochondria]
   Genes: SLC16A1 or ENSG00000281917

3906. Free Diffusion (r0927)
   acetone [mitochondria] → acetone [extracellular]
   Evidence: PMID 4358819

3907. HMR_8922
   2 ATP [cytosol] + 2 H2O [cytosol] + 3 L-metanephrine [cytosol] → 2 ADP [cytosol] + 3 L-metanephrine [extracellular] + 2 Pi [cytosol]

3908. Transport of Metanephrine (MEPIt)
   L-metanephrine [extracellular] ⇌ L-metanephrine [cytosol]
   Evidence: PMID 24870542

3909. Metanephrine Secretion via Secretory Vesicle (ATP Driven) (MEPIVESSte), EC 1.1.1.37
   ATP [cytosol] + H2O [cytosol] + L-metanephrine [cytosol] → ADP [cytosol] + H+ [cytosol] + L-metanephrine [extracellular] + Pi [cytosol]

3910. HMR_8923
   ATP [cytosol] + H2O [cytosol] + phylloquinone [extracellular] → ADP [cytosol] + phylloquinone [cytosol] + Pi [cytosol]

3911. Transport of Vitamin K into Lymph (VITKtl)
   phylloquinone [cytosol] → phylloquinone [extracellular]
   Evidence: PMID 18841274

3912. Transport of Phylloquinone (PHYQt), EC 2.7.8.11
   ATP [cytosol] + H2O [cytosol] + phylloquinone [extracellular] → ADP [cytosol] + H+ [cytosol] + phylloquinone [cytosol] + Pi [cytosol]

3913. HMR_8929
   D-proline [extracellular] + H+ [extracellular] → D-proline [cytosol] + H+ [cytosol]
   Genes: SLC36A1

3914. HMR_8928
   D-proline [cytosol] + H+ [cytosol] ⇌ D-proline [lysosome] + H+ [lysosome]
   Genes: SLC36A1

3915. D-Proline Transport, Extracellular (PRO_Dtde)
   D-proline [cytosol] ⇌ D-proline [extracellular]

3916. HMR 9178 (HMR_9178)
   etiocholanolone [cytosol] ⇌ etiocholanolone [extracellular]

3917. HMR 9180 (HMR_9180)
   D-ornithine [cytosol] ⇌ D-ornithine [extracellular]

3918. Transport of Ornithine, Extracellular Space (ORN_Dte)
   D-ornithine [cytosol] + H+ [extracellular] ⇌ D-ornithine [extracellular] + H+ [cytosol]
   Evidence: PMID 12807890

3919. HMR_9195
   creatinine [cytosol] ⇌ creatinine [extracellular]
   Genes: SLC22A2

3920. HMR 9619 (HMR_9619)
   creatinine [extracellular] + H+ [extracellular] → creatinine [cytosol] + H+ [cytosol]
   Genes: SLC47A1 or SLC47A2

3921. HMR_1915
   cholesterol [cytosol] ⇌ cholesterol [mitochondria]

3922. HMR_5046
   cholesterol [lysosome] ⇌ cholesterol [mitochondria]
   Genes: STARD3

3923. Cholesterol Intracellular Transport (CHSTEROLt2)
   cholesterol [endoplasmic reticulum] ⇌ cholesterol [mitochondria]
   Evidence: PMID 12370263, 12770731

3924. HMR_2116
   vitamin D3 [cytosol] + H+ [inner mitochondria] → H+ [mitochondria] + vitamin D3 [mitochondria]
   Genes: FOSL1

3925. Vitamin D3 Transport from Mitochondria (VITD3tm)
   vitamin D3 [mitochondria] → vitamin D3 [cytosol]

3926. Vitamin D3 Transport in Mitochondria (VITD3tm3)
   vitamin D3 [cytosol] → vitamin D3 [mitochondria]

3927. HMR 2127 (HMR_2127)
   calcitriol [cytosol] ⇌ calcitriol [mitochondria]

3928. HMR_2141, EC 1.14.13.126
   calcitriol + H+ + NADPH + O2 → calcitetrol + H2O + NADP+  (mitochondria)
   Genes: CYP24A1

3929. HMR_4743
   5-aminolevulinate [cytosol] ⇌ 5-aminolevulinate [mitochondria]

3930. HMR_6332
   ATP [mitochondria] + dADP [cytosol] → ATP [cytosol] + dADP [mitochondria]
   Genes: SLC25A19
   Evidence: PMID 14598172

3931. HMR_7804
   dADP [mitochondria] + dCDP [cytosol] ⇌ dADP [cytosol] + dCDP [mitochondria]
   Genes: SLC25A19

3932. HMR_6335
   ADP [mitochondria] + dADP [cytosol] → ADP [cytosol] + dADP [mitochondria]
   Genes: SLC25A19
   Evidence: PMID 14598172

3933. HMR_7806
   dADP [mitochondria] + dGDP [cytosol] ⇌ dADP [cytosol] + dGDP [mitochondria]
   Genes: SLC25A19

3934. HMR_7812
   dADP [cytosol] + dUDP [mitochondria] ⇌ dADP [mitochondria] + dUDP [cytosol]
   Genes: SLC25A19

3935. HMR_7820
   dADP [cytosol] + dTDP [mitochondria] ⇌ dADP [mitochondria] + dTDP [cytosol]
   Genes: SLC25A19

3936. HMR_7831
   dADP [mitochondria] + dUTP [cytosol] → dADP [cytosol] + dUTP [mitochondria]
   Genes: SLC25A19

3937. HMR_7838
   dADP [mitochondria] + dTTP [cytosol] → dADP [cytosol] + dTTP [mitochondria]
   Genes: SLC25A19

3938. HMR_7844
   dADP [mitochondria] + dCTP [cytosol] → dADP [cytosol] + dCTP [mitochondria]
   Genes: SLC25A19

3939. HMR_7847
   dADP [mitochondria] + dGTP [cytosol] → dADP [cytosol] + dGTP [mitochondria]
   Genes: SLC25A19

3940. HMR_7854
   dADP [mitochondria] + dATP [cytosol] → dADP [cytosol] + dATP [mitochondria]
   Genes: SLC25A19

3941. HMR_7808
   dTDP [cytosol] + dUDP [mitochondria] ⇌ dTDP [mitochondria] + dUDP [cytosol]
   Genes: SLC25A19

3942. HMR_7818
   dGDP [cytosol] + dTDP [mitochondria] ⇌ dGDP [mitochondria] + dTDP [cytosol]
   Genes: SLC25A19

3943. HMR_7810
   dGDP [cytosol] + dUDP [mitochondria] ⇌ dGDP [mitochondria] + dUDP [cytosol]
   Genes: SLC25A19

3944. HMR_7824
   dCDP [mitochondria] + dGDP [cytosol] ⇌ dCDP [cytosol] + dGDP [mitochondria]
   Genes: SLC25A19

3945. HMR_7814
   dCDP [cytosol] + dUDP [mitochondria] ⇌ dCDP [mitochondria] + dUDP [cytosol]
   Genes: SLC25A19

3946. HMR_7822
   dCDP [cytosol] + dTDP [mitochondria] ⇌ dCDP [mitochondria] + dTDP [cytosol]
   Genes: SLC25A19

3947. HMR_7830
   dATP [cytosol] + dCDP [mitochondria] → dATP [mitochondria] + dCDP [cytosol]
   Genes: SLC25A19

3948. HMR_7825
   ADP [mitochondria] + dCDP [cytosol] → ADP [cytosol] + dCDP [mitochondria]
   Genes: SLC25A19

3949. HMR_7832
   dCDP [mitochondria] + dUTP [cytosol] → dCDP [cytosol] + dUTP [mitochondria]
   Genes: SLC25A19

3950. HMR_7826
   ATP [mitochondria] + dCDP [cytosol] → ATP [cytosol] + dCDP [mitochondria]
   Genes: SLC25A19

3951. HMR_7840
   dCDP [mitochondria] + dTTP [cytosol] → dCDP [cytosol] + dTTP [mitochondria]
   Genes: SLC25A19

3952. HMR_7841
   dCDP [mitochondria] + dCTP [cytosol] → dCDP [cytosol] + dCTP [mitochondria]
   Genes: SLC25A19

3953. HMR_7852
   dCDP [mitochondria] + dGTP [cytosol] → dCDP [cytosol] + dGTP [mitochondria]
   Genes: SLC25A19

3954. HMR_7815
   ATP [mitochondria] + dTDP [cytosol] → ATP [cytosol] + dTDP [mitochondria]
   Genes: SLC25A19

3955. HMR_7827
   dTDP [mitochondria] + dUTP [cytosol] → dTDP [cytosol] + dUTP [mitochondria]
   Genes: SLC25A19

3956. HMR_7816
   ADP [mitochondria] + dTDP [cytosol] → ADP [cytosol] + dTDP [mitochondria]
   Genes: SLC25A19

3957. HMR_7836
   dTDP [mitochondria] + dTTP [cytosol] → dTDP [cytosol] + dTTP [mitochondria]
   Genes: SLC25A19

3958. HMR_7856
   dTDP [cytosol] ⇌ dTDP [nucleus]

3959. HMR_7848
   dATP [cytosol] + dTDP [mitochondria] → dATP [mitochondria] + dTDP [cytosol]
   Genes: SLC25A19

3960. HMR_7850
   dGTP [cytosol] + dTDP [mitochondria] → dGTP [mitochondria] + dTDP [cytosol]
   Genes: SLC25A19

3961. HMR_6334
   ATP [mitochondria] + dUDP [cytosol] → ATP [cytosol] + dUDP [mitochondria]
   Genes: SLC25A19
   Evidence: PMID 14598172

3962. HMR_7828
   dUDP [mitochondria] + dUTP [cytosol] → dUDP [cytosol] + dUTP [mitochondria]
   Genes: SLC25A19

3963. HMR_6337
   ADP [mitochondria] + dUDP [cytosol] → ADP [cytosol] + dUDP [mitochondria]
   Genes: SLC25A19
   Evidence: PMID 14598172

3964. HMR_7835
   dTTP [cytosol] + dUDP [mitochondria] → dTTP [mitochondria] + dUDP [cytosol]
   Genes: SLC25A19

3965. HMR_7858
   dUDP [cytosol] ⇌ dUDP [nucleus]

3966. HMR_7839
   dATP [cytosol] + dUDP [mitochondria] → dATP [mitochondria] + dUDP [cytosol]
   Genes: SLC25A19

3967. HMR_7842
   dCTP [cytosol] + dUDP [mitochondria] → dCTP [mitochondria] + dUDP [cytosol]
   Genes: SLC25A19

3968. HMR_7849
   dGTP [cytosol] + dUDP [mitochondria] → dGTP [mitochondria] + dUDP [cytosol]
   Genes: SLC25A19

3969. HMR_7829
   dGDP [mitochondria] + dUTP [cytosol] → dGDP [cytosol] + dUTP [mitochondria]
   Genes: SLC25A19

3970. HMR_6333
   ATP [mitochondria] + dGDP [cytosol] → ATP [cytosol] + dGDP [mitochondria]
   Genes: SLC25A19
   Evidence: PMID 14598172

3971. HMR_7837
   dGDP [mitochondria] + dTTP [cytosol] → dGDP [cytosol] + dTTP [mitochondria]
   Genes: SLC25A19

3972. HMR_6336
   ADP [mitochondria] + dGDP [cytosol] → ADP [cytosol] + dGDP [mitochondria]
   Genes: SLC25A19
   Evidence: PMID 14598172

3973. HMR_7843
   dCTP [cytosol] + dGDP [mitochondria] → dCTP [mitochondria] + dGDP [cytosol]
   Genes: SLC25A19

3974. HMR_7851
   dGDP [mitochondria] + dGTP [cytosol] → dGDP [cytosol] + dGTP [mitochondria]
   Genes: SLC25A19

3975. HMR_7853
   dATP [cytosol] + dGDP [mitochondria] → dATP [mitochondria] + dGDP [cytosol]
   Genes: SLC25A19

3976. HMR 1104 (HMR_1104)
   leukotriene B4 [cytosol] ⇌ leukotriene B4 [peroxisome]

3977. HMR_1286
   leukotriene E4 [cytosol] → leukotriene E4 [peroxisome]

3978. HMR 9179 (HMR_9179)
   D-ornithine [cytosol] ⇌ D-ornithine [peroxisome]

3979. Transport of Ornithine, Peroxisomal (ORN_Dtx)
   D-ornithine [peroxisome] + H+ [cytosol] ⇌ D-ornithine [cytosol] + H+ [peroxisome]
   Evidence: PMID 12807890

3980. HMR_1089
   leukotriene E4 [cytosol] ⇌ leukotriene E4 [nucleus]

3981. HMR_1094
   leukotriene A4 [cytosol] ⇌ leukotriene A4 [nucleus]

3982. HMR_5424
   N-acetylneuraminate [cytosol] ⇌ N-acetylneuraminate [nucleus]

3983. HMR_8828
   PI pool [cytosol] ⇌ PI pool [nucleus]

3984. HMR_8894
   GMP [cytosol] ⇌ GMP [nucleus]

3985. HMR_1917
   cholesterol [cytosol] ⇌ cholesterol [lysosome]
   Genes: HDLBP or NPC1

3986. HMR_5045
   cholesterol [lysosome] ⇌ cholesterol [endoplasmic reticulum]

3987. HMR_1530
   cholesterol [cytosol] ⇌ cholesterol [endoplasmic reticulum]

3988. ATP-Binding Cassette (ABC) Tcdb:3.A.1.204.5 (r0924)
   ATP [endoplasmic reticulum] + cholesterol [endoplasmic reticulum] + H2O [endoplasmic reticulum] → ADP [endoplasmic reticulum] + cholesterol [extracellular] + H+ [endoplasmic reticulum] + Pi [endoplasmic reticulum]
   Genes: ABCG5 and ABCG8
   Evidence: PMID 15209530

3989. HMR_7196
   H+ [cytosol] + N-acetylneuraminate [cytosol] ⇌ H+ [lysosome] + N-acetylneuraminate [lysosome]
   Genes: SLC17A5

3990. HMR 7727 (HMR_7727)
   GMP [cytosol] ⇌ GMP [lysosome]

3991. HMR 1916 (HMR_1916)
   cholesterol [cytosol] ⇌ cholesterol [Golgi apparatus]
   Genes: HDLBP or NPC1

3992. HMR_8661
   ATP [cytosol] + cholesterol [Golgi apparatus] + H2O [cytosol] → ADP [cytosol] + cholesterol [cytosol] + Pi [cytosol]
   Genes: ABCA1

3993. Cholesterol Efflux (ATP Depedent) (CHSTEROLt)
   ATP [cytosol] + cholesterol [cytosol] + H2O [cytosol] → ADP [cytosol] + cholesterol [extracellular] + H+ [cytosol] + Pi [cytosol]
   Genes: (ABCG5 and ABCG8) or ABCA1
   Evidence: PMID 10655069, 12600718

3994. Cholesterol Efflux (ATP Depedent), Golgi Apparatus (CHSTEROLtg), EC 2.8.2.2
   ATP [cytosol] + cholesterol [Golgi apparatus] + H2O [cytosol] → ADP [cytosol] + cholesterol [cytosol] + H+ [cytosol] + Pi [cytosol]
   Genes: ABCA1
   Evidence: PMID 10655069, 12600718

3995. HMR_6577
   PI pool [cytosol] ⇌ PI pool [Golgi apparatus]

3996. HMR_7331
   GMP [cytosol] ⇌ GMP [Golgi apparatus]

3997. HMR_7733
   GDP-L-fucose [cytosol] + GMP [Golgi apparatus] ⇌ GDP-L-fucose [Golgi apparatus] + GMP [cytosol]
   Genes: SLC35C1

3998. HMR 1316 (HMR_1316)
   thromboxane B2 [cytosol] ⇌ thromboxane B2 [endoplasmic reticulum]

3999. HMR_1672
   7alpha-hydroxycholest-4-en-3-one [cytosol] ⇌ 7alpha-hydroxycholest-4-en-3-one [endoplasmic reticulum]
   Evidence: PMID 12543708

4000. Active Transport (r1024)
   7alpha-hydroxycholest-4-en-3-one [endoplasmic reticulum] + ATP [endoplasmic reticulum] + H2O [endoplasmic reticulum] → 7alpha-hydroxycholest-4-en-3-one [cytosol] + ADP [endoplasmic reticulum] + H+ [endoplasmic reticulum] + Pi [endoplasmic reticulum]
   Evidence: PMID 12543708

4001. Transport of 7Alpha-Hydroxycholest-4-En-3-One, Active Transport (XOL7AONEATP)
   7alpha-hydroxycholest-4-en-3-one [cytosol] + ATP [cytosol] + H2O [cytosol] → ADP [cytosol] + H+ [cytosol] + Pi [cytosol] + 7alpha-hydroxycholest-4-en-3-one [extracellular]
   Genes: ABCB11 or ABCC3 or ABCC11 or ENSG00000276582
   Evidence: PMID 19498215

4002. Transport of 7Alpha-Hydroxycholest-4-En-3-One, Sodium Symport (XOL7AONEt)
   7alpha-hydroxycholest-4-en-3-one [cytosol] + Na+ [cytosol] ⇌ Na+ [extracellular] + 7alpha-hydroxycholest-4-en-3-one [extracellular]
   Genes: SLC10A1
   Evidence: PMID 19498215

4003. HMR_5203
   apoB100 [cytosol] → apoB100 [endoplasmic reticulum]
   Evidence: PMID 12006608

4004. HMR_5207
   apoC1 [cytosol] → apoC1 [endoplasmic reticulum]
   Evidence: PMID 12006608

4005. HMR_5209
   apoC2 [cytosol] → apoC2 [endoplasmic reticulum]
   Evidence: PMID 12006608

4006. HMR_5210
   apoC3 [cytosol] → apoC3 [endoplasmic reticulum]
   Evidence: PMID 12006608

4007. HMR_5211
   apoE [cytosol] → apoE [endoplasmic reticulum]
   Evidence: PMID 12006608

4008. HMR_8553
   LTD4 [cytosol] ⇌ LTD4 [endoplasmic reticulum]

4009. HMR_8914
   leukotriene A4 [cytosol] ⇌ leukotriene A4 [endoplasmic reticulum]

4010. HMR_8915
   leukotriene B4 [cytosol] ⇌ leukotriene B4 [endoplasmic reticulum]

4011. HMR 9177 (HMR_9177)
   etiocholanolone [cytosol] ⇌ etiocholanolone [endoplasmic reticulum]

4012. Transport of 3Alpha-Hydroxy-5Beta-Androstan-17-One, Endoplasmatic Reticulum (AHANDROSTANtr)
   ATP [cytosol] + etiocholanolone [endoplasmic reticulum] + H2O [cytosol] → ADP [cytosol] + etiocholanolone [cytosol] + H+ [cytosol] + Pi [cytosol]
   Evidence: PMID 15290871

4013. Transport of 3Alpha-Hydroxy-5Beta-Androstan-17-One, Extracellular (AHANDROSTANte)
   ATP [cytosol] + etiocholanolone [cytosol] + H2O [cytosol] → ADP [cytosol] + etiocholanolone [extracellular] + H+ [cytosol] + Pi [cytosol]
   Genes: ABCB1
   Evidence: PMID 15290871

4014. Histamine Secretion via Secretory Vesicle (ATP Driven) (HISTAVESSEC), EC 2.7.1.1
   ATP [cytosol] + H2O [cytosol] + histamine [cytosol] → ADP [cytosol] + H+ [cytosol] + histamine [extracellular] + Pi [cytosol]
   Genes: SLC18A1 or SLC18A2
   Evidence: PMID 12827358, 15383652

4015. Transport of Pristanoyl Coenzyme A, Peroxisomal (PRISTCOAtx)
   Pristanoyl Coenzyme A [peroxisome] ⇌ Pristanoyl Coenzyme A [cytosol]

4016. Transport of Pristanoylcoa from Cytosol to Peroxisomes. (PRISTCOAtcx)
   ATP [cytosol] + H2O [cytosol] + Pristanoyl Coenzyme A [cytosol] → ADP [cytosol] + H+ [cytosol] + Pi [cytosol] + Pristanoyl Coenzyme A [peroxisome]
   Genes: ABCD3
   Evidence: PMID 11356164

4017. Phosphatidylserine Scramblase (PS_HStg)
   PS-LD pool [cytosol] ⇌ PS-LD pool [Golgi apparatus]
   Evidence: PMID 10856717

4018. Phosphatidylserine Flippase (PSFLIP)
   ATP [cytosol] + H2O [cytosol] + PS-LD pool [extracellular] → ADP [cytosol] + H+ [cytosol] + Pi [cytosol] + PS-LD pool [cytosol]
   Genes: ATP8A1 or ATP10A
   Evidence: PMID 10198212, 10856717, 11353404

4019. Phosphatidylserine Flippase (PSFLIPm)
   ATP [cytosol] + H2O [cytosol] + PS-LD pool [cytosol] → ADP [cytosol] + H+ [cytosol] + Pi [cytosol] + PS-LD pool [mitochondria]
   Genes: ATP8A1 or ATP10A
   Evidence: PMID 10198212, 10856717, 11353404

4020. Transport of Phosphatidylserine (PSt3), EC 2.7.8.8
   PS-LD pool [extracellular] ⇌ PS-LD pool [cytosol]

4021. Phosphatidylserine Transport by ABCa1 (PSHSABCtc)
   ATP [cytosol] + H2O [cytosol] + PS-LD pool [cytosol] → ADP [cytosol] + H+ [cytosol] + Pi [cytosol] + PS-LD pool [extracellular]
   Genes: ABCA1

4022. Rtotal Transport (RTOTALt)
   R Total [extracellular] ⇌ R Total [cytosol]
   Evidence: PMID 14598172

4023. Fatty Acid Intracellular Transport (Rtotaltl)
   R Total [cytosol] ⇌ R Total [lysosome]

4024. Fatty Acid Intracellular Transport (Rtotaltp)
   R Total [cytosol] ⇌ R Total [peroxisome]

4025. Fatty Acid Intracellular Transport (Rtotalter)
   R Total [cytosol] ⇌ R Total [endoplasmic reticulum]

4026. Fatty Acid Intracellular Transport (Rtotaltg)
   R Total [cytosol] ⇌ R Total [Golgi apparatus]

4027. Cholesterol Ester Transporter (XOLEST2te)
   cholesterol-ester pool [extracellular] ⇌ cholesterol-ester pool [cytosol]
   Evidence: PMID 12840657

4028. Transport of Cholesterol Ester (XOLEST2HSTDle)
   cholesterol-ester pool [cytosol] → cholesterol-ester pool [extracellular]

4029. Hydrolysis of Cholesterol Ester by Cholesterol Esterase (CHOLESTle), EC 3.1.1.13
   cholesterol-ester pool + H2O → cholesterol + H+ + R Total  (extracellular)
   Genes: LIPA Closed in the default model.

4030. Uptake of Rtotal (RTOTALFATPc)
   ATP [cytosol] + CoA [cytosol] + R Total [extracellular] → AMP [cytosol] + PPi [cytosol] + R Total Coenzyme A [cytosol]
   Genes: SLC27A4
   Evidence: PMID 10518211, 20086080, 12856180

4031. ATP-Binding Cassette (ABC) Tcdb:3.A.1.208.15 (r1532), EC 2.3.1.86
   ATP [cytosol] + H2O [cytosol] + S-glutathionyl-2-4-dinitrobenzene [cytosol] → ADP [cytosol] + H+ [cytosol] + Pi [cytosol] + S-glutathionyl-2-4-dinitrobenzene [extracellular]
   Genes: ABCC5
   Evidence: PMID 16858612

4032. ATP-Binding Cassette (ABC) Tcdb:3.A.1.208.15 (r1533), EC 2.3.1.86
   ATP [cytosol] + H2O [cytosol] + S-glutathionyl-ethacrynic acid [cytosol] → ADP [cytosol] + H+ [cytosol] + Pi [cytosol] + S-glutathionyl-ethacrynic acid [extracellular]
   Genes: ABCC5
   Evidence: PMID 16858612

4033. Release of B12 by SIMPle Diffusion (CBLTDe)
   cobamide-coenzyme [cytosol] → cobamide-coenzyme [extracellular]

4034. Transport of Adenosylcobalamin into the Intestine (CBLtle)
   cobamide-coenzyme [extracellular] → cobamide-coenzyme [cytosol]
   Genes: CUBN and CBLIF and AMN

4035. Transport of Glycylproline by the Apical Pept1 Amino Acid Transporters (GLYPROPEPT1tc)
   H+ [extracellular] + Glycylproline [extracellular] → H+ [cytosol] + Glycylproline [cytosol]
   Genes: SLC15A1
   Evidence: PMID 7858848, 14965252, 14977407, 10330047

4036. Transport of Glycylproline (GLYPROt)
   Glycylproline [cytosol] ⇌ Glycylproline [extracellular]
   Evidence: PMID 24870542

4037. Transport of Leucylleucine by the Apical Pept1 Amino Acid Transporters (LEULEUPEPT1tc)
   H+ [extracellular] + Leucylleucine [extracellular] → H+ [cytosol] + Leucylleucine [cytosol]
   Genes: SLC15A1
   Evidence: PMID 7858848, 14965252, 14977407, 10330047

4038. Transport of Leucylleucine, Reversible (LEULEUt)
   Leucylleucine [cytosol] ⇌ Leucylleucine [extracellular]
   Evidence: PMID 24870542

4039. Transport of Prolylglycine by the Apical Pept1 Amino Acid Transporters (PROGLYPEPT1tc)
   H+ [extracellular] + L-Prolinylglycine [extracellular] → H+ [cytosol] + L-Prolinylglycine [cytosol]
   Genes: SLC15A1
   Evidence: PMID 7858848, 14965252, 14977407, 10330047

4040. Transport of Prolylglycine (PROGLyt)
   L-Prolinylglycine [cytosol] ⇌ L-Prolinylglycine [extracellular]
   Evidence: PMID 24870542

4041. Tanslocation of 1-Alpha, 25-Dihydroxyvitamin D3 to Nucleus (1a25DHVITD3TRn)
   calcitriol [cytosol] → calcitriol [nucleus]
   Evidence: PMID 16374421

4042. Vitamin Transport by ABCa4 (RETABCtc)
   ATP [cytosol] + H2O [cytosol] + retinal [extracellular] → ADP [cytosol] + H+ [cytosol] + Pi [cytosol] + retinal [cytosol]
   Genes: ABCA4

4043. Transport of Retinal (RETINALt)
   retinal [cytosol] ⇌ retinal [extracellular]
   Evidence: PMID 24870542

4044. Transport of O-Propanoylcarnitine (PCRNte)
   Na+ [cytosol] + O-propanoylcarnitine [cytosol] → Na+ [extracellular] + O-propanoylcarnitine [extracellular]
   Genes: SLC22A5

4045. Transport of O-Propanoylcarnitine, Sodium Symport (HC02149td)
   O-propanoylcarnitine [cytosol] ⇌ O-propanoylcarnitine [extracellular]

4046. Transport of O-Propanoylcarnitine (PCRNtr)
   O-propanoylcarnitine [extracellular] ⇌ O-propanoylcarnitine [cytosol]

4047. Transport of 6Z,9Z-Octadecadienoylcarnitine (LNELDCCRNte)
   (6Z,9Z)-octadecadienoylcarnitine [cytosol] + Na+ [cytosol] → Na+ [extracellular] + (6Z,9Z)-octadecadienoylcarnitine [extracellular]
   Genes: SLC22A5

4048. Transport of 6Z,9Z-Octadecadienoylcarnitine (LNELDCCRNtr)
   (6Z,9Z)-octadecadienoylcarnitine [extracellular] ⇌ (6Z,9Z)-octadecadienoylcarnitine [cytosol]

4049. Transport of L-Oleoylcarnitine (ODECRNte)
   Na+ [cytosol] + octadecenoylcarnitine(5) [cytosol] → Na+ [extracellular] + octadecenoylcarnitine(5) [extracellular]
   Genes: SLC22A5

4050. Transport of L-Oleoylcarnitine (ODECRNtr)
   octadecenoylcarnitine(5) [extracellular] ⇌ octadecenoylcarnitine(5) [cytosol]

4051. Transport of O-Octadecanoyl-R-Carnitine (STCRNte)
   Na+ [cytosol] + stearoylcarnitine [cytosol] → Na+ [extracellular] + stearoylcarnitine [extracellular]
   Genes: SLC22A5

4052. Transport of O-Octadecanoyl-R-Carnitine (STCRNtr)
   stearoylcarnitine [extracellular] ⇌ stearoylcarnitine [cytosol]

4053. Transport of Palmitoleoyl-Carnitine (HDCECRNte)
   Na+ [cytosol] + palmitoleoyl-carnitine [cytosol] → Na+ [extracellular] + palmitoleoyl-carnitine [extracellular]
   Genes: SLC22A5

4054. Transport of Palmitoleoyl-Carnitine (HDCECRNtr)
   palmitoleoyl-carnitine [extracellular] ⇌ palmitoleoyl-carnitine [cytosol]

4055. Transport of Elaidic Carnitine, Sodium Symport (ELAIDCRNte), EC 3.1.1.4
   (9E)-octadecenoylcarnitine [cytosol] + Na+ [cytosol] ⇌ Na+ [extracellular] + (9E)-octadecenoylcarnitine [extracellular]

4056. Transport of Elaidic Carnitine by Diffusion (ELAIDCRNtd)
   (9E)-octadecenoylcarnitine [cytosol] ⇌ (9E)-octadecenoylcarnitine [extracellular]

4057. Transport of Elaidic Carnitine (ELAIDCRNtr)
   (9E)-octadecenoylcarnitine [extracellular] ⇌ (9E)-octadecenoylcarnitine [cytosol]

4058. Transport of Tetradecanoyl Carnitine, Sodium Symport (TTDCRNNAt), EC 3.1.1.4
   Na+ [cytosol] + tetradecenoylcarnitine(5) [cytosol] ⇌ Na+ [extracellular] + tetradecenoylcarnitine(5) [extracellular]

4059. Transport of Tetradecanoyl Carnitine (TTDCRNtr)
   tetradecenoylcarnitine(5) [extracellular] ⇌ tetradecenoylcarnitine(5) [cytosol]

4060. Transport of 12-Hydroperoxyeicosa-5, 8, 10, 14-Tetraenoate, by FATP (12HPETATP), EC 3.1.1.4
   12(S)-HPETE [cytosol] + ATP [cytosol] + H2O [cytosol] → 12(S)-HPETE [extracellular] + ADP [cytosol] + H+ [cytosol] + Pi [cytosol]
   Evidence: PMID 9831619, 5555776, 23104810

4061. Transport of 12-Hydroperoxyeicosa-5, 8, 10, 14-Tetraenoate, by Diffusion (12HPETUPKt)
   12(S)-HPETE [extracellular] → 12(S)-HPETE [cytosol]
   Evidence: PMID 17494091, 17164132, 8593700

4062. Transport of 15(S)-HPETE, Active Transport (15HPETATP), EC 3.1.1.4
   15(S)-HPETE [cytosol] + ATP [cytosol] + H2O [cytosol] → ADP [cytosol] + H+ [cytosol] + Pi [cytosol] + 15(S)-HPETE [extracellular]
   Evidence: PMID 23104810

4063. Transport of 15(S)-HPETE, Diffusion (15HPETUPKt)
   15(S)-HPETE [extracellular] → 15(S)-HPETE [cytosol]
   Evidence: PMID 17494091, 17164132, 8593700

4064. Transport of 5-Amino-4-Oxopentanoate, Proton Symport (5AOPt), EC 3.1.1.4
   5-aminolevulinate [cytosol] + 2 H+ [cytosol] ⇌ 2 H+ [extracellular] + 5-aminolevulinate [extracellular]
   Evidence: PMID 11752223

4065. 5-Aminolevulinate Transport in via Proton Symport (5AOPt2)
   H+ [extracellular] + 5-aminolevulinate [extracellular] → 5-aminolevulinate [cytosol] + H+ [cytosol]
   Evidence: PMID 21749716

4066. Transport of 11, 12-EET, FATP (C14770ATP)
   11,12-EET [cytosol] + ATP [cytosol] + H2O [cytosol] → ADP [cytosol] + H+ [cytosol] + Pi [cytosol] + 11,12-EET [extracellular]
   Evidence: PMID 23104810

4067. Transport of 11, 12-EET, Diffusion (C14770UPKt)
   11,12-EET [extracellular] → 11,12-EET [cytosol]
   Evidence: PMID 17494091, 17164132, 8593700

4068. Transport of 14, 15-EET, Active Transport (C14771ATP)
   14,15-EET [cytosol] + ATP [cytosol] + H2O [cytosol] → ADP [cytosol] + H+ [cytosol] + Pi [cytosol] + 14,15-EET [extracellular]
   Evidence: PMID 9831619, 5555776, 23104810

4069. Transport of 14, 15-EET, Diffusion (C14771UPKt)
   14,15-EET [extracellular] → 14,15-EET [cytosol]
   Evidence: PMID 17494091, 17164132, 8593700

4070. Transport of 12S-HHT, FATP (CE1243ATP)
   12(S)-HHT [cytosol] + ATP [cytosol] + H2O [cytosol] → ADP [cytosol] + H+ [cytosol] + Pi [cytosol] + 12(S)-HHT [extracellular]
   Evidence: PMID 24653705, 9831619, 5555776, 23104810

4071. Transport of 12S-HHT by Diffusion (CE1243UPKt)
   12(S)-HHT [extracellular] → 12(S)-HHT [cytosol]
   Evidence: PMID 17494091, 17164132, 8593700

4072. Transport of 15-Hydroxy- (8Z, 11Z, 13E)-Eicosatrienoate, Active Transport (CE2537ATP)
   15(S)-HETrE [cytosol] + ATP [cytosol] + H2O [cytosol] → ADP [cytosol] + H+ [cytosol] + Pi [cytosol] + 15(S)-HETrE [extracellular]
   Evidence: PMID 24653705, 9831619, 5555776, 23104810

4073. Transport of 15-Hydroxy- (8Z, 11Z, 13E)-Eicosatrienoate, Active (CE2537ABCt)
   ATP [cytosol] + H2O [cytosol] + 15(S)-HETrE [extracellular] → 15(S)-HETrE [cytosol] + ADP [cytosol] + H+ [cytosol] + Pi [cytosol]
   Genes: SLC27A5 or SLC27A6 or SLC27A1 or SLC27A2 or SLC27A3 or SLC27A4 or ENSG00000263163
   Evidence: PMID 16868315, 17901542, 17495600

4074. Transport of 15(S)-HEPE, Active Transport (CE7082ATP)
   15(S)-HEPE [cytosol] + ATP [cytosol] + H2O [cytosol] → ADP [cytosol] + H+ [cytosol] + Pi [cytosol] + 15(S)-HEPE [extracellular]
   Evidence: PMID 24653705, 9831619, 5555776, 23104810

4075. Transport of 15(S)-HEPE, Diffusion (CE7082UPKt)
   15(S)-HEPE [extracellular] → 15(S)-HEPE [cytosol]
   Evidence: PMID 17494091, 17164132, 8593700

4076. Transport of 14, 15-DIHETE, Active Transport (CE7172ATP)
   14,15-DiHETE [cytosol] + ATP [cytosol] + H2O [cytosol] → ADP [cytosol] + H+ [cytosol] + Pi [cytosol] + 14,15-DiHETE [extracellular]
   Evidence: PMID 24653705, 9831619, 5555776, 23104810

4077. Transport of 14, 15-DIHETE, Diffusion (CE7172UPKt)
   14,15-DiHETE [extracellular] → 14,15-DiHETE [cytosol]
   Evidence: PMID 17494091, 17164132, 8593700

4078. Secretion of P-Cresol Sulfate (PCSsec)
   P-Cresol Sulfate [cytosol] → P-Cresol Sulfate [extracellular]
   Evidence: PMID 21343587

4079. Uptake of P-Cresol Sulfate (PCSup)
   P-Cresol Sulfate [extracellular] → P-Cresol Sulfate [cytosol]
   Evidence: PMID 21343587

4080. 3-Hydroxycinnamic Acid Uptake (3HCINNMup)
   3-Hydroxycinnamic Acid [extracellular] → 3-Hydroxycinnamic Acid [cytosol]
   Evidence: PMID 12904817

4081. 3-Hydroxycinanmic Acid Secretion (3HCINNMsec)
   3-Hydroxycinnamic Acid [cytosol] → 3-Hydroxycinnamic Acid [extracellular]
   Evidence: PMID 12904817

4082. 3-Hydroxyphenylpropionic Acid Uptake (3HPPAup)
   3-Hydroxyphenylpropionic Acid (3-Hppa) [extracellular] → 3-Hydroxyphenylpropionic Acid (3-Hppa) [cytosol]
   Evidence: PMID 12904817, 12663291

4083. 3-Hydroxyphenylpropionic Acid Secretion (3HPPAsec)
   3-Hydroxyphenylpropionic Acid (3-Hppa) [cytosol] → 3-Hydroxyphenylpropionic Acid (3-Hppa) [extracellular]
   Evidence: PMID 12904817, 12663291

4084. Transport of L-Normetanephrine (NORMETEt)
   normetanephrine [extracellular] ⇌ normetanephrine [cytosol]
   Evidence: PMID 24870542

4085. L-Normetanephrine Seceretion via Secretory Vesicle (ATP Driven) (NORMETEVESSte)
   2 ATP [cytosol] + 2 H2O [cytosol] + 3 normetanephrine [cytosol] → 2 ADP [cytosol] + 2 H+ [cytosol] + 2 Pi [cytosol] + 3 normetanephrine [extracellular]
   Evidence: PMID 21749716

4086. N-Acetylneuraminate Proton Symport (ACNAMt2), EC 3.1.4.12
   H+ [extracellular] + N-acetylneuraminate [extracellular] → H+ [cytosol] + N-acetylneuraminate [cytosol]
   Evidence: PMID 21749716

4087. N-Acetylneuraminate Export (ACNAMtr)
   N-acetylneuraminate [cytosol] → N-acetylneuraminate [extracellular]
   Evidence: PMID 25901891

4088. Transport of 1-Phosphatidyl-1D-Myo-Inositol (PAIL_hs_SECt)
   PI pool [cytosol] → PI pool [extracellular]
   Evidence: PMID 8145081

4089. Transport of 1-Phosphatidyl-1D-Myo-Inositol, Vescicular (PAIL_hs_t1e), EC 3.6.3.44, 3.6.3.1
   PI pool [extracellular] → PI pool [cytosol]
   Evidence: PMID 10856719

4090. Transport of 1-Palmitoylglycerophosphoinositol (PAILPALM_HSSECt)
   1-Palmitoylglycerophosphoinositol [cytosol] → 1-Palmitoylglycerophosphoinositol [extracellular]
   Evidence: PMID 8145081

4091. Transport of 1-Palmitoylglycerophosphoinositol, Vescicular (PAILPALM_HSt1e)
   1-Palmitoylglycerophosphoinositol [extracellular] → 1-Palmitoylglycerophosphoinositol [cytosol]
   Evidence: PMID 10856719

4092. Transport of 1-Arachidonoylglycerophosphoinositol (PAILR_HSSECt)
   1-Arachidonoylglycerophosphoinositol [cytosol] → 1-Arachidonoylglycerophosphoinositol [extracellular]
   Evidence: PMID 8145081

4093. Transport of 1-Arachidonoylglycerophosphoinositol, Vescicular (PAILR_HSt1e)
   1-Arachidonoylglycerophosphoinositol [extracellular] → 1-Arachidonoylglycerophosphoinositol [cytosol]
   Evidence: PMID 10856719

4094. Transport of 1-Stearoylglycerophosphoinositol (PAILSTE_HSSECt)
   1-Stearoylglycerophosphoinositol [cytosol] → 1-Stearoylglycerophosphoinositol [extracellular]
   Evidence: PMID 8145081

4095. Transport of 1-Stearoylglycerophosphoinositol, Vescicular (PAILSTE_HSt1e)
   1-Stearoylglycerophosphoinositol [extracellular] → 1-Stearoylglycerophosphoinositol [cytosol]
   Evidence: PMID 10856719

4096. Transport of 1-Docosahexenoylglycerophosphocholine (Delta 4, 7, 10, 13, 16, 19), Sn1-Lpc (22:6) (PCHLN225_HSABCt), EC 3.6.3.44, 3.6.3.1
   ATP [cytosol] + H2O [cytosol] + 1-Docosahexenoylglycerophosphocholine (Delta 4, 7, 10, 13, 16, 19), Sn1-Lpc (22:6) [cytosol] → ADP [cytosol] + H+ [cytosol] + Pi [cytosol] + 1-Docosahexenoylglycerophosphocholine (Delta 4, 7, 10, 13, 16, 19), Sn1-Lpc (22:6) [extracellular]
   Genes: ABCB4 or ATP8B1 or ATP8B2 or ABCA1 or ATP10A
   Evidence: PMID 9070263, 11355874, 25947375

4097. Transport of 1-Docosahexenoylglycerophosphocholine (Delta 4, 7, 10, 13, 16, 19), Sn1-Lpc (22:6), Vescicular (PCHLN225_HSt1e), EC 3.6.3.44, 3.6.3.1
   1-Docosahexenoylglycerophosphocholine (Delta 4, 7, 10, 13, 16, 19), Sn1-Lpc (22:6) [extracellular] → 1-Docosahexenoylglycerophosphocholine (Delta 4, 7, 10, 13, 16, 19), Sn1-Lpc (22:6) [cytosol]
   Evidence: PMID 10856719

4098. Transport of 2-Linoleoylglycerophosphocholine (PCHOL2LINL_HSABCt), EC 3.6.3.44, 3.6.3.1
   ATP [cytosol] + H2O [cytosol] + 2-Linoleoylglycerophosphocholine [cytosol] → ADP [cytosol] + H+ [cytosol] + Pi [cytosol] + 2-Linoleoylglycerophosphocholine [extracellular]
   Genes: ABCB4 or ATP8B1 or ATP8B2 or ABCA1 or ATP10A
   Evidence: PMID 9070263, 11355874, 25947375

4099. Transport of 2-Linoleoylglycerophosphocholine, Vescicular (PCHOL2LINL_HSt1e)
   2-Linoleoylglycerophosphocholine [extracellular] → 2-Linoleoylglycerophosphocholine [cytosol]
   Evidence: PMID 10856719

4100. Transport of 2-Oleoylglycerophosphocholine (PCHOL2OLE_HSABCt), EC 3.6.3.44, 3.6.3.1
   ATP [cytosol] + H2O [cytosol] + 2-Oleoylglycerophosphocholine [cytosol] → ADP [cytosol] + H+ [cytosol] + Pi [cytosol] + 2-Oleoylglycerophosphocholine [extracellular]
   Genes: ABCB4 or ATP8B1 or ATP8B2 or ABCA1 or ATP10A
   Evidence: PMID 9070263, 11355874, 25947375

4101. Transport of 2-Oleoylglycerophosphocholine, Vescicular (PCHOL2OLE_HSt1e)
   2-Oleoylglycerophosphocholine [extracellular] → 2-Oleoylglycerophosphocholine [cytosol]
   Evidence: PMID 10856719

4102. Transport of 2-Stearoylglycerophosphocholine (PCHOL2STE_HSABCt), EC 3.6.3.44, 3.6.3.1
   ATP [cytosol] + H2O [cytosol] + 2-Stearoylglycerophosphocholine [cytosol] → ADP [cytosol] + H+ [cytosol] + Pi [cytosol] + 2-Stearoylglycerophosphocholine [extracellular]
   Genes: ABCB4 or ATP8B1 or ATP8B2 or ABCA1 or ATP10A
   Evidence: PMID 9070263, 11355874, 25947375

4103. Transport of 2-Stearoylglycerophosphocholine, Vescicular (PCHOL2STE_HSt1e)
   2-Stearoylglycerophosphocholine [extracellular] → 2-Stearoylglycerophosphocholine [cytosol]
   Evidence: PMID 10856719

4104. Transport of 1-Arachidonoyl-Glycero-3-Phosphocholine (PCHOLAR_HSABCt), EC 3.6.3.44, 3.6.3.1
   ATP [cytosol] + H2O [cytosol] + 1-Arachidonoyl-Glycero-3-Phosphocholine [cytosol] → ADP [cytosol] + H+ [cytosol] + Pi [cytosol] + 1-Arachidonoyl-Glycero-3-Phosphocholine [extracellular]
   Genes: ABCB4 or ATP8B1 or ATP8B2 or ABCA1 or ATP10A
   Evidence: PMID 9070263, 11355874, 25947375

4105. Transport of 1-Arachidonoyl-Glycero-3-Phosphocholine, Vescicular (PCHOLAR_HSt1e)
   1-Arachidonoyl-Glycero-3-Phosphocholine [extracellular] → 1-Arachidonoyl-Glycero-3-Phosphocholine [cytosol]
   Evidence: PMID 10856719

4106. Transport of 1-Docosahexaenoylglycerophosphocholine (PCHOLDOC_HSABCt), EC 3.6.3.44, 3.6.3.1
   ATP [cytosol] + H2O [cytosol] + 1-Docosahexaenoylglycerophosphocholine [cytosol] → ADP [cytosol] + H+ [cytosol] + Pi [cytosol] + 1-Docosahexaenoylglycerophosphocholine [extracellular]
   Genes: ABCB4 or ATP8B1 or ATP8B2 or ABCA1 or ATP10A
   Evidence: PMID 9070263, 11355874, 25947375

4107. Transport of 1-Docosahexaenoylglycerophosphocholine, Vescicular (PCHOLDOC_HSt1e)
   1-Docosahexaenoylglycerophosphocholine [extracellular] → 1-Docosahexaenoylglycerophosphocholine [cytosol]
   Evidence: PMID 10856719

4108. Transport of 1-Eicosadienoylglycerophosphocholine (Delta 11, 14) (PCHOLEIC_HSABCt), EC 3.6.3.44, 3.6.3.1
   ATP [cytosol] + H2O [cytosol] + 1-Eicosadienoylglycerophosphocholine (Delta 11,14) [cytosol] → ADP [cytosol] + H+ [cytosol] + Pi [cytosol] + 1-Eicosadienoylglycerophosphocholine (Delta 11,14) [extracellular]
   Genes: ABCB4 or ATP8B1 or ATP8B2 or ABCA1 or ATP10A
   Evidence: PMID 9070263, 11355874, 25947375

4109. Transport of 1-Eicosadienoylglycerophosphocholine (Delta 11, 14), Vescicular (PCHOLEIC_HSt1e)
   1-Eicosadienoylglycerophosphocholine (Delta 11,14) [extracellular] → 1-Eicosadienoylglycerophosphocholine (Delta 11,14) [cytosol]
   Evidence: PMID 10856719

4110. Transport of 1-Eicosatrienoylglycerophosphocholine (Delta 11, 14, 17) (PCHOLET_HSABCt), EC 3.6.3.44, 3.6.3.1
   ATP [cytosol] + H2O [cytosol] + 1-Eicosatrienoylglycerophosphocholine (Delta 11, 14, 17) [cytosol] → ADP [cytosol] + H+ [cytosol] + Pi [cytosol] + 1-Eicosatrienoylglycerophosphocholine (Delta 11, 14, 17) [extracellular]
   Genes: ABCB4 or ATP8B1 or ATP8B2 or ABCA1 or ATP10A
   Evidence: PMID 9070263, 11355874, 25947375

4111. Transport of 1-Eicosatrienoylglycerophosphocholine (Delta 11, 14, 17), Vescicular (PCHOLET_HSt1e)
   1-Eicosatrienoylglycerophosphocholine (Delta 11, 14, 17) [extracellular] → 1-Eicosatrienoylglycerophosphocholine (Delta 11, 14, 17) [cytosol]
   Evidence: PMID 10856719

4112. Transport of 1-Heptadecanoylglycerophosphocholine (PCHOLHEP_HSABCt), EC 3.6.3.44, 3.6.3.1
   ATP [cytosol] + H2O [cytosol] + 1-Heptadecanoylglycerophosphocholine [cytosol] → ADP [cytosol] + H+ [cytosol] + Pi [cytosol] + 1-Heptadecanoylglycerophosphocholine [extracellular]
   Genes: ABCB4 or ATP8B1 or ATP8B2 or ABCA1 or ATP10A
   Evidence: PMID 9070263, 11355874, 25947375

4113. Transport of 1-Heptadecanoylglycerophosphocholine, Vescicular (PCHOLHEP_HSt1e)
   1-Heptadecanoylglycerophosphocholine [extracellular] → 1-Heptadecanoylglycerophosphocholine [cytosol]
   Evidence: PMID 10856719

4114. Transport of 1-Linoleoylglycerophosphocholine (Delta 9, 12) (PCHOLLINL_HSABCt), EC 3.6.3.44, 3.6.3.1
   ATP [cytosol] + H2O [cytosol] + 1-Linoleoylglycerophosphocholine (Delta 9,12) [cytosol] → ADP [cytosol] + H+ [cytosol] + Pi [cytosol] + 1-Linoleoylglycerophosphocholine (Delta 9,12) [extracellular]
   Genes: ABCB4 or ATP8B1 or ATP8B2 or ABCA1 or ATP10A
   Evidence: PMID 9070263, 11355874, 25947375

4115. Transport of 1-Linoleoylglycerophosphocholine (Delta 9, 12), Vescicular (PCHOLLINL_HSt1e), EC 3.6.3.44, 3.6.3.1
   1-Linoleoylglycerophosphocholine (Delta 9,12) [extracellular] → 1-Linoleoylglycerophosphocholine (Delta 9,12) [cytosol]
   Evidence: PMID 10856719

4116. Transport of 1-Myristoylglycerophosphocholine (PCHOLMYR_HsABCt), EC 3.6.3.44, 3.6.3.1
   ATP [cytosol] + H2O [cytosol] + 1-Myristoylglycerophosphocholine [cytosol] → ADP [cytosol] + H+ [cytosol] + Pi [cytosol] + 1-Myristoylglycerophosphocholine [extracellular]
   Genes: ABCB4 or ATP8B1 or ATP8B2 or ABCA1 or ATP10A
   Evidence: PMID 9070263, 11355874, 25947375